One subsystem of AGORA 1.03 Rothia aeria F0474, a genome-scale metabolic model of Rothia aeria F0474: 10 reactions and 13 genes.

1. Carbamoyl-Phosphate Synthase (Glutamine-Hydrolysing), EC 6.3.5.5
   2 ATP + L-glutamine + H2O + Bicarbonate => 2 ADP + Carbamoyl phosphate + L-glutamate(1-) + 2 H+ + phosphate  (cytosol)
   Genes: 1125724.3.peg.275 or 1125724.3.peg.276

2. aspartate carbamoyltransferase, EC 2.1.3.2
   L-aspartate(1-) + Carbamoyl phosphate => N-Carbamoyl-L-aspartate + H+ + phosphate  (cytosol)
   Genes: 1125724.3.peg.279

3. Dihydroorotase, EC 3.5.2.3
   (S)-dihydroorotate + H2O <=> N-Carbamoyl-L-aspartate + H+  (cytosol)
   Genes: 1125724.3.peg.278

4. CTP Synthase (Glutamine), EC 6.3.4.2
   ATP + L-glutamine + H2O + UTP => ADP + CTP + L-glutamate(1-) + 2 H+ + phosphate  (cytosol)
   Genes: 1125724.3.peg.874

5. dihydoorotic acid dehydrogenase (quinone8)
   (S)-dihydroorotate + Ubiquinone-8 => Orotate + Ubiquinol-8  (cytosol)
   Genes: g.24422.CDS.350

6. Orotidine-5-phosphate pyrophosphate phosphoribosyltransferase
   Orotate + 5-Phospho-alpha-D-ribose 1-diphosphate => Orotidine 5-phosphate + Diphosphate  (cytosol)
   Genes: 1125724.3.peg.1417

7. Orotidine-5-Phosphate Decarboxylase, EC 4.1.1.23
   H+ + Orotidine 5-phosphate => CO2 + UMP  (cytosol)
   Genes: 1125724.3.peg.274

8. dihydroorotic acid (menaquinone-8)
   (S)-dihydroorotate + Menaquinone 8 => Menaquinol 8 + Orotate  (cytosol)
   Genes: g.24422.CDS.350

9. Fumarate dependent DHORD, EC 1.3.98.1
   (S)-dihydroorotate + Fumarate => Orotate + Succinate  (cytosol)
   Genes: 1125724.3.peg.219

10. yUMP synthetase
   alpha-D-Ribose 5-phosphate + uracil <=> H2O + Pseudouridine 5-phosphate  (cytosol)
   Genes: (g.24422.CDS.2082 and g.24422.CDS.1236) or unknown genes and g.24422.CDS.1888 and g.24422.CDS.581 and unknown gene)

Genes: 1125724.3.peg.279, 1125724.3.peg.275, 1125724.3.peg.276, 1125724.3.peg.874, g.24422.CDS.350, 1125724.3.peg.219, 1125724.3.peg.278, 1125724.3.peg.274, 1125724.3.peg.1417, g.24422.CDS.2082, g.24422.CDS.1236, g.24422.CDS.1888, g.24422.CDS.581

Subsystem: Pyrimidine synthesis